# Citrate cycle (TCA cycle) - Salmonella enterica subsp. enterica serovar Thompson
KEGG pathway sene00020
Organism: Salmonella enterica subsp. enterica serovar Thompson (Prokaryotes > Bacteria > Enterobacteria > Salmonella)
Derived from the reference map by orthology, which does not show that the pathway is active here.
Class: Metabolism > Carbohydrate metabolism

[Citrate cycle (TCA cycle, Krebs cycle) (module M00009, complete in this genome)]
Step 1: Acetyl-CoA + Oxaloacetate <=> Citrate. Citrate + CoA <=> Acetyl-CoA + H2O + Oxaloacetate (R00351, EC 2.3.3.1, 2.3.3.5). Catalysed by citrate synthase: gltA (IA1_03720); 2-methylcitrate synthase: IA1_01980.
Step 2: Citrate <=> Isocitrate. Citrate <=> cis-Aconitate + H2O (R01325, EC 4.2.1.3). Catalysed by aconitate hydratase 2 / 2-methylisocitrate dehydratase: IA1_00810; aconitate hydratase A / 2-methylisocitrate dehydratase: IA1_08490. Then: Isocitrate <=> cis-Aconitate + H2O (R01900, EC 4.2.1.3). Catalysed by aconitate hydratase 2 / 2-methylisocitrate dehydratase: IA1_00810; aconitate hydratase A / 2-methylisocitrate dehydratase: IA1_08490. Alternatively: Citrate <=> Isocitrate (R01324, EC 4.2.1.3). Catalysed by aconitate hydratase 2 / 2-methylisocitrate dehydratase: IA1_00810; aconitate hydratase A / 2-methylisocitrate dehydratase: IA1_08490.
Step 3: Isocitrate => 2-Oxoglutarate. Isocitrate + NADP+ <=> Oxalosuccinate + NADPH + H+ (R01899, EC 1.1.1.42). Catalysed by isocitrate dehydrogenase: IA1_06110. Then: Oxalosuccinate <=> 2-Oxoglutarate + CO2 (R00268, EC 1.1.1.42). Catalysed by isocitrate dehydrogenase: IA1_06110. Alternatively: Isocitrate + NADP+ <=> 2-Oxoglutarate + CO2 + NADPH + H+ (R00267, EC 1.1.1.42). Catalysed by isocitrate dehydrogenase: IA1_06110.
Step 4: 2-Oxoglutarate + Enzyme N6-(lipoyl)lysine => [Dihydrolipoyllysine-residue succinyltransferase] S-succinyldihydrolipoyllysine. 2-Oxoglutarate + Thiamin diphosphate <=> 3-Carboxy-1-hydroxypropyl-ThPP + CO2 (R00621, EC 1.2.4.2). Catalysed by 2-oxoglutarate dehydrogenase E1 component: IA1_03745. Then: 3-Carboxy-1-hydroxypropyl-ThPP + Enzyme N6-(lipoyl)lysine <=> [Dihydrolipoyllysine-residue succinyltransferase] S-succinyldihydrolipoyllysine + Thiamin diphosphate (R03316, EC 1.2.4.2). Catalysed by 2-oxoglutarate dehydrogenase E1 component: IA1_03745. Alternatively: 2-Oxoglutarate + Enzyme N6-(lipoyl)lysine <=> [Dihydrolipoyllysine-residue succinyltransferase] S-succinyldihydrolipoyllysine + CO2 (R01700, EC 1.2.4.2). Catalysed by 2-oxoglutarate dehydrogenase E1 component: IA1_03745.
Step 5: [Dihydrolipoyllysine-residue succinyltransferase] S-succinyldihydrolipoyllysine <=> Succinyl-CoA + Enzyme N6-(dihydrolipoyl)lysine. Succinyl-CoA + Enzyme N6-(dihydrolipoyl)lysine <=> CoA + [Dihydrolipoyllysine-residue succinyltransferase] S-succinyldihydrolipoyllysine (R02570, EC 2.3.1.61). Catalysed by 2-oxoglutarate dehydrogenase E2 component (dihydrolipoamide succinyltransferase): IA1_03750.
Step 6: Enzyme N6-(dihydrolipoyl)lysine <=> Enzyme N6-(lipoyl)lysine. Enzyme N6-(dihydrolipoyl)lysine + NAD+ <=> Enzyme N6-(lipoyl)lysine + NADH + H+ (R07618, EC 1.8.1.4). Catalysed by dihydrolipoyl dehydrogenase: IA1_00785.
Step 7: Succinyl-CoA <=> Succinate. ATP + Succinate + CoA <=> ADP + Orthophosphate + Succinyl-CoA (R00405, EC 6.2.1.5). Catalysed by succinyl-CoA synthetase alpha subunit: IA1_03760; succinyl-CoA synthetase beta subunit: sucC (IA1_03755).
Step 8: Succinate <=> Fumarate. Quinone + Succinate <=> Hydroquinone + Fumarate (R02164, EC 1.3.5.1). Catalysed by succinate dehydrogenase flavoprotein subunit: sdhA (IA1_03735); succinate dehydrogenase iron-sulfur subunit: sdhB (IA1_03740); succinate dehydrogenase cytochrome b subunit: sdhC (IA1_03725); succinate dehydrogenase membrane anchor subunit: sdhD (IA1_03730); succinate dehydrogenase flavoprotein subunit: IA1_21170; succinate dehydrogenase iron-sulfur subunit: IA1_21165; succinate dehydrogenase subunit C: IA1_21160; succinate dehydrogenase subunit D: IA1_21155.
Step 9: Fumarate <=> (S)-Malate. (S)-Malate <=> Fumarate + H2O (R01082, EC 4.2.1.2). Catalysed by fumarate hydratase D: IA1_06845; fumarate hydratase, class I: IA1_07255, IA1_20955; fumarate hydratase subunit alpha: IA1_03880; fumarate hydratase subunit beta: IA1_03875; fumarate hydratase, class II: fumC (IA1_07260).
Step 10: (S)-Malate <=> Oxaloacetate. (S)-Malate + NAD+ <=> Oxaloacetate + NADH + H+ (R00342, EC 1.1.1.37). Catalysed by malate dehydrogenase: IA1_16275.

[Pyruvate oxidation, pyruvate => acetyl-CoA (module M00307, complete in this genome)]
Step 1: Pyruvate + Thiamin diphosphate => 2-(alpha-Hydroxyethyl)thiamine diphosphate. Pyruvate + Thiamin diphosphate <=> 2-(alpha-Hydroxyethyl)thiamine diphosphate + CO2 (R00014, EC 1.2.4.1). Catalysed by pyruvate dehydrogenase E1 component: aceE (IA1_00775).
Step 2: 2-(alpha-Hydroxyethyl)thiamine diphosphate + Enzyme N6-(lipoyl)lysine <=> [Dihydrolipoyllysine-residue acetyltransferase] S-acetyldihydrolipoyllysine + Thiamin diphosphate (R03270, EC 1.2.4.1). Catalysed by pyruvate dehydrogenase E1 component: aceE.
Step 3: [Dihydrolipoyllysine-residue acetyltransferase] S-acetyldihydrolipoyllysine <=> Acetyl-CoA + Enzyme N6-(dihydrolipoyl)lysine. Acetyl-CoA + Enzyme N6-(dihydrolipoyl)lysine <=> CoA + [Dihydrolipoyllysine-residue acetyltransferase] S-acetyldihydrolipoyllysine (R02569, EC 2.3.1.12). Catalysed by pyruvate dehydrogenase E2 component (dihydrolipoyllysine-residue acetyltransferase): aceF (IA1_00780).
  Alternative to steps 1-3: Pyruvate => Acetyl-CoA. Pyruvate + CoA + NAD+ <=> Acetyl-CoA + CO2 + NADH + H+ (R00209, EC 1.2.1.104). Catalysed by pyruvate dehydrogenase E1 component: aceE; dihydrolipoyl dehydrogenase: IA1_00785; pyruvate dehydrogenase E2 component (dihydrolipoyllysine-residue acetyltransferase): aceF. Alternatively: 2 Reduced ferredoxin + Acetyl-CoA + CO2 + 2 H+ <=> 2 Oxidized ferredoxin + Pyruvate + CoA (R01196, EC 1.2.7.1). Catalysed by pyruvate-ferredoxin/flavodoxin oxidoreductase: IA1_08180. Alternatively: Pyruvate + CoA + Oxidized flavodoxin <=> Acetyl-CoA + CO2 + Reduced flavodoxin (R10866, EC 1.2.8.1). Catalysed by pyruvate-ferredoxin/flavodoxin oxidoreductase: IA1_08180.
Step 4: Enzyme N6-(dihydrolipoyl)lysine <=> Enzyme N6-(lipoyl)lysine. Reaction R07618 (IA1_00785), as in step 6 of module M00009.

[Further reactions]
  Oxaloacetate => Phosphoenolpyruvate. ATP + Oxaloacetate <=> ADP + Phosphoenolpyruvate + CO2 (R00341, EC 4.1.1.49). Catalysed by phosphoenolpyruvate carboxykinase (ATP): IA1_16975.

[Modules complete in this genome]
  Citrate cycle, first carbon oxidation, oxaloacetate => 2-oxoglutarate (M00010)
  Citrate cycle, second carbon oxidation, 2-oxoglutarate => oxaloacetate (M00011)
  Gluconeogenesis, oxaloacetate => fructose-6P (M00003)
  Citrate cycle (TCA cycle, Krebs cycle) (M00009)
  Pyruvate oxidation, pyruvate => acetyl-CoA (M00307)
  Methylcitrate cycle (M00982)
